1547597.7 (emmamglass/ProbioticsAndWomensHealth): Glycerophospholipid metabolism
Organism: Sanguibacteroides justesenii
19 reactions and 18 genes.
The model file names no subsystems; reactions are grouped by the subsystem or pathway that their identifiers have in BiGG, VMH, KEGG or MetaCyc, so a group may be only a fragment of its pathway.
Identifiers like buy:D8S85_02190 are KEGG genes, often of other species, which seem to stand in for this genome's matching genes.

1. Geranylgeranyl Diphosphate:Sn-3-O-(Geranylgeranyl)Glycerol 1-Phosphate Geranylgeranyltransferase, EC 2.5.1.42
   Geranylgeranyl diphosphate + sn-3-O-(Geranylgeranyl)glycerol 1-phosphate => 2,3-Bis-O-(geranylgeranyl)glycerol 1-phosphate + PPi + H+  (cytosol)
   Genes: buy:D8S85_02190

2. Phsophatidyl-L-serine carboxy-lyase, EC 4.1.1.65
   ps_BS + H+ <=> Phosphatidylethanolamine + CO2  (cytosol)
   Genes: lbl:LBL_1850 or buy:D8S85_06555

3. Phosphatidylethanolamine 2-acylhydrolase, EC 3.1.1.4
   H2O + Phosphatidylethanolamine <=> L-2-Lysophosphatidylethanolamine + Carboxylic acid + H+  (cytosol)
   Genes: cmr:Cycma_4200

4. L-2-Lysophosphatidylethanolamine aldehydohydrolase, EC 3.1.1.5
   L-1-Lysophosphatidylethanolamine + H2O <=> Carboxylic acid + Glycerophosphoethanolamine + H+  (cytosol)
   Genes: gai:IMCC3135_25225 or dal:Dalk_2094 or aym:YM304_37040

5. 1-Acyl-sn-glycero-3-phosphoethanolamine aldehydohydrolase, EC 3.1.1.5
   L-2-Lysophosphatidylethanolamine + H2O <=> Carboxylic acid + H+ + Glycerophosphoethanolamine  (cytosol)
   Genes: gai:IMCC3135_25225 or dal:Dalk_2094 or aym:YM304_37040

6. 2-Lysophosphatidylcholine Acylhydrolase, EC 3.1.1.5
   2-Lysolecithin + H2O <=> Carboxylic acid + H+ + Glycerophosphocholine  (cytosol)
   Genes: gai:IMCC3135_25225 or dal:Dalk_2094 or aym:YM304_37040

7. Phosphatidylserine 1-acylhydrolase, EC 3.1.1.32
   H2O + ps_BS <=> 2-Acyl-sn-glycero-3-phosphoserine + Carboxylic acid + H+  (cytosol)
   Genes: cmr:Cycma_4200

8. Phosphatidylethanolamine 1-acylhydrolase, EC 3.1.1.32
   H2O + Phosphatidylethanolamine <=> Carboxylic acid + H+ + L-1-Lysophosphatidylethanolamine  (cytosol)
   Genes: cmr:Cycma_4200

9. 2-Acyl-sn-glycero-3-phosphocholine acylhydrolase, EC 3.1.1.5
   3-Lysolecithin + H2O <=> Glycerophosphocholine + Fatty acid + H+  (cytosol)
   Genes: gai:IMCC3135_25225 or dal:Dalk_2094 or aym:YM304_37040

10. Sn-Glycero-3-Phosphocholine Glycerophosphohydrolase, EC 3.1.4.2, 3.1.4.46
   H2O + Glycerophosphocholine => Choline + H+ + Glycerol-3-phosphate  (cytosol)
   Genes: osp:Odosp_1189 or buy:D8S85_18630

11. RXN-6841, EC 1.1.5.3, 1.1.99.5
   Glycerol-3-phosphate + FAD <=> Glycerone-phosphate + FADH2  (cytosol)
   Genes: mpar:F7D14_13910 or osp:Odosp_3327 or buy:D8S85_18650 or osp:Odosp_3321 or buy:D8S85_18660

12. 1.1.1.8-RXN, EC 1.1.1.94
   NAD + Glycerol-3-phosphate <=> NADH + H+ + Glycerone-phosphate  (cytosol)
   Genes: buy:D8S85_18975

13. Glycerol-3-Phosphate Dehydrogenase (Nad(P)+)-(Nadp), EC 1.1.1.94
   NADP + Glycerol-3-phosphate <=> NADPH + H+ + Glycerone-phosphate  (cytosol)
   Genes: buy:D8S85_18975

14. CTP:sn-glycerol-3-phosphate cytidylyltransferase, EC 2.7.7.39
   CTP + Glycerol-3-phosphate <=> PPi + CDPglycerol  (cytosol)

15. Phosphatidylcholine 2-acylhydrolase, EC 3.1.1.4
   Lecithin + H2O <=> H+ + 2-Lysolecithin + Fatty acid  (cytosol)
   Genes: cmr:Cycma_4200

16. Phosphatidylcholine 1-acylhydrolase, EC 3.1.1.32
   H2O + Lecithin <=> H+ + 3-Lysolecithin + Fatty acid  (cytosol)
   Genes: cmr:Cycma_4200

17. Glycerophosphodiester phosphodiesterase (Glycerophosphoethanolamine), EC 3.1.4.2, 3.1.4.46
   H2O + Glycerophosphoethanolamine => Aminoethanol + H+ + Glycerol-3-phosphate  (cytosol)
   Genes: osp:Odosp_1189 or buy:D8S85_18630

18. CTP:phosphatidate cytidyltransferase, EC 2.7.7.41
   CTP + 1,2-diacyl-sn-glycerol 3-phosphate <=> PPi + CDP-diacylglycerol  (cytosol)
   Genes: buy:D8S85_06550

19. cardiolipin synthase, EC 2.7.8.-
   2 Phosphatidylglycerol <=> Cardiolipin + Glycerol  (cytosol)
   Genes: xph:XppCFBP6546_13635 or buy:D8S85_08830